Pathway: Sulfur cycle - Penaeus chinensis (fleshy prawn)
KEGG pathway pchn01320
Organism: Penaeus chinensis (fleshy prawn) (Eukaryotes > Animals > other Arthropods > Crustaceans)
Genes are placed on KEGG's reference pathway by orthology. The organism may not use every step.
Class: Pathway map

[Reactions]
* Sulfate => Adenylyl sulfate. ATP + Sulfate <=> Diphosphate + Adenylyl sulfate (R00529, EC 2.7.7.4). Catalysed by 3'-phosphoadenosine 5'-phosphosulfate synthase: 125035447, 125038422.
* Adenylyl sulfate => 3'-Phosphoadenylyl sulfate. ATP + Adenylyl sulfate <=> ADP + 3'-Phosphoadenylyl sulfate (R00509, EC 2.7.1.25). Catalysed by 3'-phosphoadenosine 5'-phosphosulfate synthase: 125035447, 125038422.
